One subsystem of AGORA2 Blautia producta DSM 2950, a genome-scale metabolic model of Blautia producta DSM 2950, version 2.01: 16 reactions and 27 genes.

1. aspartate kinase, irreversible
   L-aspartate + ATP -> 4-Phospho-L-aspartate + ADP  (cytosol)
   Genes: g.29565.CDS.467 or g.29565.CDS.3956

2. aspartate-semialdehyde dehydrogenase, EC 1.2.1.11
   L-Aspartate 4-semialdehyde + Nicotinamide adenine dinucleotide phosphate + hydrogenphosphate <-> 4-Phospho-L-aspartate + proton + Nicotinamide adenine dinucleotide phosphate - reduced  (cytosol)
   Genes: g.29565.CDS.4168

3. Choline sulfate sulfohydrolase, EC 3.1.6.6
   Choline sulfate + Water -> Choline + proton + sulfate  (cytosol)
   Genes: g.29565.CDS.308 or g.29565.CDS.3369

4. homoserine dehydrogenase (NADH), EC 1.1.1.3
   L-homoserine + Nicotinamide adenine dinucleotide <-> L-Aspartate 4-semialdehyde + proton + Nicotinamide adenine dinucleotide - reduced  (cytosol)
   Genes: g.29565.CDS.5838 or g.29565.CDS.1534

5. homoserine dehydrogenase (NADPH), EC 1.1.1.3
   L-homoserine + Nicotinamide adenine dinucleotide phosphate <-> L-Aspartate 4-semialdehyde + proton + Nicotinamide adenine dinucleotide phosphate - reduced  (cytosol)
   Genes: g.29565.CDS.5838 or g.29565.CDS.1534

6. 3-Phospho-D-glycerateNAD+ 2-oxidoreductase, EC 1.1.1.95
   3-Phospho-D-glycerate + Nicotinamide adenine dinucleotide <-> 3-phosphonatooxypyruvate(3-) + proton + Nicotinamide adenine dinucleotide - reduced  (cytosol)
   Genes: g.29565.CDS.3823 or g.29565.CDS.4339 or g.29565.CDS.681 or g.29565.CDS.2203 or g.29565.CDS.1625 or g.29565.CDS.3068 or g.29565.CDS.4119 or g.29565.CDS.1523 or g.29565.CDS.4959

7. Phosphoserine Transaminase, EC 2.6.1.52
   3-phosphonatooxypyruvate(3-) + L-glutamate -> 2-Oxoglutarate + O-Phospho-L-serine  (cytosol)
   Genes: g.29565.CDS.4043

8. Phosphoserine Phosphatase (L-Serine), EC 3.1.3.3
   Water + O-Phospho-L-serine -> hydrogenphosphate + L-serine  (cytosol)
   Genes: g.29565.CDS.213

9. Glycine Hydroxymethyltransferase, Reversible, EC 2.1.2.1
   L-serine + 5,6,7,8-Tetrahydrofolate <-> Glycine + Water + 5,10-Methylenetetrahydrofolate  (cytosol)
   Genes: g.29565.CDS.5092 or g.29565.CDS.3307

10. sarcosine oxidase, EC 1.5.3.1
   Water + O2 + Sarcosine -> formaldehyde + Glycine + Hydrogen peroxide  (cytosol)
   Genes: g.29565.CDS.855 and unknown gene

11. d_Serine deaminase, EC 4.3.1.18
   D-serine -> Ammonium + Pyruvate  (cytosol)
   Genes: g.29565.CDS.5220

12. Threonine Synthase, EC 4.2.3.1
   Water + O-phosphonato-L-homoserine(2-) -> hydrogenphosphate + L-threonine  (cytosol)
   Genes: g.29565.CDS.56

13. Threonine aldolase
   L-threonine -> Acetaldehyde + Glycine  (cytosol)
   Genes: g.29565.CDS.4308

14. L-threonine dehydrogenase, EC 1.1.1.103
   Nicotinamide adenine dinucleotide + L-threonine -> L-2-amino-3-oxobutanoic acid + proton + Nicotinamide adenine dinucleotide - reduced  (cytosol)
   Genes: g.29565.CDS.1956

15. L-2-amino-3-oxobutanoate decarboxylation (spontaneous), EC 1.1.1.381
   L-2-amino-3-oxobutanoic acid + proton -> ammonioacetone + Carbon dioxide  (cytosol)

16. L-Threonine Deaminase, EC 4.3.1.19
   L-threonine -> 2-Oxobutanoate + Ammonium  (cytosol)
   Genes: g.29565.CDS.3128 or g.29565.CDS.4803

Genes: g.29565.CDS.4168, g.29565.CDS.467, g.29565.CDS.3956, g.29565.CDS.308, g.29565.CDS.3369, g.29565.CDS.5092, g.29565.CDS.3307, g.29565.CDS.5838, g.29565.CDS.1534, g.29565.CDS.3823, g.29565.CDS.4339, g.29565.CDS.681, g.29565.CDS.2203, g.29565.CDS.1625, g.29565.CDS.3068, g.29565.CDS.4119, g.29565.CDS.1523, g.29565.CDS.4959, g.29565.CDS.4043, g.29565.CDS.213, g.29565.CDS.855, g.29565.CDS.5220, g.29565.CDS.4308, g.29565.CDS.1956, g.29565.CDS.3128, g.29565.CDS.4803, g.29565.CDS.56

Subsystem: Glycine, serine, alanine, and threonine metabolism